One carbon pool by folate in Chlamydia trachomatis serovar B (strain Jali20/OT)
Subsystem of Path2Models BMID000000141189, a genome-scale metabolic model of Chlamydia trachomatis serovar B (strain Jali20/OT). It holds 21 reactions and 8 genes.
The model assigns no subsystems; reactions are grouped by the KEGG pathway of their KEGG reaction, so a group may be only a fragment of its pathway. Arrows are two-way because the pipeline did not curate directions.

- (6R)-5,10-methylenetetrahydrofolate + H2O + glycine <-> L-serine + (6S)-5,6,7,8-tetrahydrofolate in the intracellular. 5,10-Methylenetetrahydrofolate:glycine hydroxymethyltransferase (EC 2.1.2.1), encoded by JALI_4331 or MetaCyc_GJU4_458_MONOMER.
- H(+) + NADH(2-) + dihydrofolate(2-) <-> (6S)-5,6,7,8-tetrahydrofolate + NAD(+) in the intracellular. 5,6,7,8-tetrahydrofolate:NAD+ oxidoreductase (EC 1.5.1.3), encoded by JALI_6161.
- H(+) + NADH(2-) + folate <-> dihydrofolate(2-) + NAD(+) in the intracellular. dihydrofolate:NAD+ oxidoreductase (EC 1.5.1.3), encoded by JALI_6161.
- H(+) + dihydrofolate(2-) + NADPH <-> NADP(+) + (6S)-5,6,7,8-tetrahydrofolate in the intracellular. 5,6,7,8-tetrahydrofolate:NADP+ oxidoreductase (EC 1.5.1.3), encoded by JALI_6161 or MetaCyc_GJU4_645_MONOMER.
- H(+) + NADPH + folate <-> dihydrofolate(2-) + NADP(+) in the intracellular. dihydrofolate:NADP+ oxidoreductase (EC 1.5.1.3), encoded by JALI_6161.
- (6R)-5,10-methylenetetrahydrofolate + dUMP <-> dTMP + dihydrofolate(2-) in the intracellular. 5,10-Methylenetetrahydrofolate:dUMP C-methyltransferase (EC 2.1.1.45), encoded by MetaCyc_GJU4_645_MONOMER.
- (6R)-5,10-methylenetetrahydrofolate + NADP(+) <-> (6R)-5,10-methenyltetrahydrofolate + NADPH in the intracellular. 5,10-methylenetetrahydrofolate:NADP+ oxidoreductase (EC 1.5.1.5), encoded by JALI_0771 or MetaCyc_GJU4_82_MONOMER.
- H2O + (6R)-5,10-methenyltetrahydrofolate <-> H(+) + 10-formyltetrahydrofolate(2-) in the intracellular. 5,10-Methenyltetrahydrofolate 5-hydrolase (decyclizing) (EC 3.5.4.9, 6.3.4.3), encoded by JALI_0771 or MetaCyc_GJU4_82_MONOMER.
- (6S)-5,6,7,8-tetrahydrofolate + N-formylmethionyl-tRNA(fMet) <-> 10-formyltetrahydrofolate(2-) + Met-tRNA(Met) in the intracellular. 10-Formyltetrahydrofolate:L-methionyl-tRNA N-formyltransferase (EC 2.1.2.9), encoded by JALI_5331.
- H2O + 10-formyltetrahydrofolate(2-) <-> H(+) + formate + (6S)-5,6,7,8-tetrahydrofolate in the intracellular. 10-Formyltetrahydrofolate amidohydrolase (EC 3.5.1.10), no gene assigned.
- ATP + formate + (6S)-5,6,7,8-tetrahydrofolate <-> 10-formyltetrahydrofolate(2-) + ADP + phosphate in the intracellular. Formate:tetrahydrofolate ligase (ADP-forming) (EC 3.5.4.9, 6.3.4.3), no gene assigned.
- 2 H(+) + 2 NADH(2-) + folate <-> (6S)-5,6,7,8-tetrahydrofolate + 2 NAD(+) in the intracellular. 5,6,7,8-tetrahydrofolate:NAD+ oxidoreductase (EC 1.5.1.3), encoded by JALI_6161.
- (6R)-5,10-methylenetetrahydrofolate + NAD(+) <-> NADH(2-) + (6R)-5,10-methenyltetrahydrofolate in the intracellular. 5,10-methylenetetrahydrofolate:NAD+ oxidoreductase (EC 1.5.1.15, 1.5.1.5), encoded by JALI_0771 or MetaCyc_GJU4_82_MONOMER.
- H(+) + ATP + 5-Formyltetrahydrofolate <-> H(+) + (6R)-5,10-methenyltetrahydrofolate + ADP + phosphate in the intracellular. 5-Formyltetrahydrofolate cyclo-ligase (ADP-forming) (EC 6.3.3.2), encoded by JALI_6531.
- H(+) + NADH(2-) + (6R)-5,10-methylenetetrahydrofolate <-> 5-methyltetrahydrofolate(2-) + NAD(+) in the intracellular. 5-methyltetrahydrofolate:NAD+ oxidoreductase (EC 1.5.1.20), no gene assigned.
- H(+) + 5-methyltetrahydrofolate(2-) + dimethyl sulfide <-> trimethylsulfonium + (6S)-5,6,7,8-tetrahydrofolate in the intracellular. Trimethylsulfonium:tetrahydrofolate N-methyltransferase (EC 2.1.1.19), no gene assigned.
- 2 H(+) + 2 NADPH + folate <-> 2 NADP(+) + (6S)-5,6,7,8-tetrahydrofolate in the intracellular. 5,6,7,8-tetrahydrofolate:NADP+ oxidoreductase (EC 1.5.1.3), encoded by JALI_6161.
- D-alanine zwitterion + (6R)-5,10-methylenetetrahydrofolate + H2O <-> 2-methylserine zwitterion + (6S)-5,6,7,8-tetrahydrofolate in the intracellular. 5,10-Methylenetetrahydrofolate:D-alanine 2-hydroxymethyltransferase (EC 2.1.2.7), encoded by JALI_4331.
- NH4(+) + dihydrolipoylprotein + (6R)-5,10-methylenetetrahydrofolate <-> (6S)-5,6,7,8-tetrahydrofolate + S(8)-aminomethyldihydrolipoylprotein in the intracellular. S-aminomethyldihydrolipoylprotein:(6S)-tetrahydrofolate aminomethyltransferase (ammonia-forming) (EC 2.1.2.10), encoded by JALI_4331.
- L-methionine zwitterion + (6S)-5,6,7,8-tetrahydrofolate <-> homocysteine zwitterion + 5-methyltetrahydrofolate(2-) in the intracellular. 5-Methyltetrahydrofolate:L-homocysteine S-methyltransferase (EC 2.1.1.13, 2.1.1.14), no gene assigned.
- 2 H(+) + 2 reduced ferredoxin + (6R)-5,10-methylenetetrahydrofolate <-> 2 oxidized ferredoxin + 5-methyltetrahydrofolate(2-) in the intracellular. 5-methyltetrahydrofolate:ferredoxin oxidoreductase (EC 1.5.7.1), no gene assigned.

Genes: JALI_4331, MetaCyc_GJU4_458_MONOMER, JALI_6161, MetaCyc_GJU4_645_MONOMER, JALI_0771, MetaCyc_GJU4_82_MONOMER, JALI_6531, JALI_5331